Pathway: Fatty acid metabolism - Dyella kyungheensis
KEGG pathway dky01212
Organism: Dyella kyungheensis (Prokaryotes > Bacteria > other Gammaproteobacteria > Dyella)
The steps and any description are KEGG's general ones. This genome's genes are matched to them by orthology.
Only part of this genome's gene assignments is listed here.
Class: Pathway map

## Fatty acid biosynthesis, elongation (module M00083, complete in this genome)
1) Acetyl-[acyl-carrier protein] + Malonyl-[acyl-carrier protein] => Acetoacetyl-[acp]. Acetyl-[acyl-carrier protein] + Malonyl-[acyl-carrier protein] <=> Acetoacetyl-[acp] + CO2 + Acyl-carrier protein (R04355, EC 2.3.1.179). Catalysed by 3-oxoacyl-[acyl-carrier-protein] synthase II: fabF (ACN9MB_07795).
2) Acetoacetyl-[acp] => (3R)-3-Hydroxybutanoyl-[acyl-carrier protein]. Reaction R04533.
3) (3R)-3-Hydroxybutanoyl-[acyl-carrier protein] => But-2-enoyl-[acyl-carrier protein]. Reaction R04428.
4) But-2-enoyl-[acyl-carrier protein] => Butyryl-[acp]. Butyryl-[acp] + NAD+ <=> But-2-enoyl-[acyl-carrier protein] + NADH + H+ (R04429, EC 1.3.1.9). Catalysed by enoyl-[acyl-carrier protein] reductase / trans-2-enoyl-CoA reductase (NAD+): fabV (ACN9MB_12025).
5) Butyryl-[acp] + Malonyl-[acyl-carrier protein] => 3-Oxohexanoyl-[acp]. Butyryl-[acp] + Malonyl-[acyl-carrier protein] <=> 3-Oxohexanoyl-[acp] + CO2 + Acyl-carrier protein (R04952, EC 2.3.1.179). Catalysed by 3-oxoacyl-[acyl-carrier-protein] synthase II: fabF.
6) 3-Oxohexanoyl-[acp] => (3R)-3-Hydroxyhexanoyl-[acyl-carrier protein]. Reaction R04953.
7) (3R)-3-Hydroxyhexanoyl-[acyl-carrier protein] => trans-Hex-2-enoyl-[acp]. Reaction R04954.
8) trans-Hex-2-enoyl-[acp] => Hexanoyl-[acp]. Hexanoyl-[acp] + NAD+ <=> trans-Hex-2-enoyl-[acp] + NADH + H+ (R04955, EC 1.3.1.9). Catalysed by enoyl-[acyl-carrier protein] reductase / trans-2-enoyl-CoA reductase (NAD+): fabV.
9) Hexanoyl-[acp] + Malonyl-[acyl-carrier protein] => 3-Oxooctanoyl-[acp]. Hexanoyl-[acp] + Malonyl-[acyl-carrier protein] <=> 3-Oxooctanoyl-[acp] + CO2 + Acyl-carrier protein (R04957, EC 2.3.1.179). Catalysed by 3-oxoacyl-[acyl-carrier-protein] synthase II: fabF.
10) 3-Oxooctanoyl-[acp] => (3R)-3-Hydroxyoctanoyl-[acyl-carrier protein]. Reaction R04536.
11) (3R)-3-Hydroxyoctanoyl-[acyl-carrier protein] => trans-Oct-2-enoyl-[acp]. Reaction R04537.
12) trans-Oct-2-enoyl-[acp] => Octanoyl-[acp]. Octanoyl-[acp] + NAD+ <=> trans-Oct-2-enoyl-[acp] + NADH + H+ (R04958, EC 1.3.1.9). Catalysed by enoyl-[acyl-carrier protein] reductase / trans-2-enoyl-CoA reductase (NAD+): fabV.
13) Octanoyl-[acp] + Malonyl-[acyl-carrier protein] => 3-Oxodecanoyl-[acp]. Octanoyl-[acp] + Malonyl-[acyl-carrier protein] <=> 3-Oxodecanoyl-[acp] + CO2 + Acyl-carrier protein (R04960, EC 2.3.1.179). Catalysed by 3-oxoacyl-[acyl-carrier-protein] synthase II: fabF.
14) 3-Oxodecanoyl-[acp] => (3R)-3-Hydroxydecanoyl-[acyl-carrier protein]. Reaction R04534.
15) (3R)-3-Hydroxydecanoyl-[acyl-carrier protein] => trans-Dec-2-enoyl-[acp]. Reaction R04535.
16) trans-Dec-2-enoyl-[acp] => Decanoyl-[acp]. Decanoyl-[acp] + NAD+ <=> trans-Dec-2-enoyl-[acp] + NADH + H+ (R04961, EC 1.3.1.9). Catalysed by enoyl-[acyl-carrier protein] reductase / trans-2-enoyl-CoA reductase (NAD+): fabV.
17) Decanoyl-[acp] + Malonyl-[acyl-carrier protein] => 3-Oxododecanoyl-[acp]. Decanoyl-[acp] + Malonyl-[acyl-carrier protein] <=> 3-Oxododecanoyl-[acp] + CO2 + Acyl-carrier protein (R04963, EC 2.3.1.179). Catalysed by 3-oxoacyl-[acyl-carrier-protein] synthase II: fabF.
18) 3-Oxododecanoyl-[acp] => (3R)-3-Hydroxydodecanoyl-[acyl-carrier protein]. Reaction R04964.
19) (3R)-3-Hydroxydodecanoyl-[acyl-carrier protein] => trans-Dodec-2-enoyl-[acp]. Reaction R04965.
20) trans-Dodec-2-enoyl-[acp] => Dodecanoyl-[acyl-carrier protein]. Dodecanoyl-[acyl-carrier protein] + NAD+ <=> trans-Dodec-2-enoyl-[acp] + NADH + H+ (R04724, EC 1.3.1.9). Catalysed by enoyl-[acyl-carrier protein] reductase / trans-2-enoyl-CoA reductase (NAD+): fabV.
21) Dodecanoyl-[acyl-carrier protein] + Malonyl-[acyl-carrier protein] => 3-Oxotetradecanoyl-[acp]. Dodecanoyl-[acyl-carrier protein] + Malonyl-[acyl-carrier protein] <=> 3-Oxotetradecanoyl-[acp] + CO2 + Acyl-carrier protein (R04726, EC 2.3.1.179). Catalysed by 3-oxoacyl-[acyl-carrier-protein] synthase II: fabF.
22) 3-Oxotetradecanoyl-[acp] => (3R)-3-Hydroxytetradecanoyl-[acyl-carrier protein]. Reaction R04566.
23) (3R)-3-Hydroxytetradecanoyl-[acyl-carrier protein] => trans-Tetradec-2-enoyl-[acp]. Reaction R04568.
24) trans-Tetradec-2-enoyl-[acp] => Tetradecanoyl-[acp]. Tetradecanoyl-[acp] + NAD+ <=> trans-Tetradec-2-enoyl-[acp] + NADH + H+ (R04966, EC 1.3.1.9). Catalysed by enoyl-[acyl-carrier protein] reductase / trans-2-enoyl-CoA reductase (NAD+): fabV.
25) Tetradecanoyl-[acp] + Malonyl-[acyl-carrier protein] => 3-Oxohexadecanoyl-[acp]. Tetradecanoyl-[acp] + Malonyl-[acyl-carrier protein] <=> 3-Oxohexadecanoyl-[acp] + CO2 + Acyl-carrier protein (R04968, EC 2.3.1.179). Catalysed by 3-oxoacyl-[acyl-carrier-protein] synthase II: fabF.
26) 3-Oxohexadecanoyl-[acp] => (3R)-3-Hydroxypalmitoyl-[acyl-carrier protein]. Reaction R04543.
27) (3R)-3-Hydroxypalmitoyl-[acyl-carrier protein] => trans-Hexadec-2-enoyl-[acp]. Reaction R04544.
28) trans-Hexadec-2-enoyl-[acp] => Hexadecanoyl-[acp]. Hexadecanoyl-[acp] + NAD+ <=> trans-Hexadec-2-enoyl-[acp] + NADH + H+ (R04969, EC 1.3.1.9). Catalysed by enoyl-[acyl-carrier protein] reductase / trans-2-enoyl-CoA reductase (NAD+): fabV.

## Further reactions
* 3-Oxohexanoyl-CoA <=> Butanoyl-CoA + Acetyl-CoA. Acetyl-CoA + Butanoyl-CoA <=> CoA + 3-Oxohexanoyl-CoA (R01177, EC 2.3.1.9). Catalysed by acetyl-CoA C-acetyltransferase: ACN9MB_11665.
* Acetoacetyl-CoA <=> Acetyl-CoA. 2 Acetyl-CoA <=> CoA + Acetoacetyl-CoA (R00238, EC 2.3.1.9). Catalysed by acetyl-CoA C-acetyltransferase: ACN9MB_11665.
* Acetyl-CoA => Malonyl-CoA. ATP + Acetyl-CoA + HCO3- <=> ADP + Orthophosphate + Malonyl-CoA (R00742, EC 6.4.1.2). Catalysed by acetyl-CoA carboxylase, biotin carboxylase subunit: accC (ACN9MB_02915); acetyl-CoA carboxylase carboxyl transferase subunit beta: accD (ACN9MB_08245); acetyl-CoA carboxylase biotin carboxyl carrier protein: accB (ACN9MB_02920).
* Hexadecanoic acid => Palmitoyl-CoA. ATP + Hexadecanoic acid + CoA <=> AMP + Palmitoyl-CoA + Diphosphate (R01280, EC 6.2.1.3). Catalysed by long-chain-fatty-acid---CoA ligase: ACN9MB_12305.
* Hexadecanoyl-[acp] => 3-Oxostearoyl-[acp]. Hexadecanoyl-[acp] + Malonyl-[acyl-carrier protein] <=> 3-Oxostearoyl-[acp] + Acyl-carrier protein + CO2 (R07762, EC 2.3.1.179). Catalysed by 3-oxoacyl-[acyl-carrier-protein] synthase II: fabF.

## Modules complete in this genome
* beta-Oxidation, acyl-CoA synthesis (M00086)
* Fatty acid biosynthesis, elongation (M00083)
